Path2Models BMID000000141224: Biosynthesis of siderophore group nonribosomal peptides
Organism: Sinorhizobium medicae (strain WSM419)
1 reaction and 1 gene.
The model assigns no subsystems; reactions are grouped by the KEGG pathway of their KEGG reaction, so a group may be only a fragment of its pathway. Arrows are two-way because the pipeline did not curate directions.

- pyruvate + salicylate <=> isochorismate(2-) in the intracellular. isochorismate pyruvate-lyase (salicylate-forming) (EC 4.2.99.21), encoded by Smed_0169.